Propanoate metabolism in Homo sapiens
Subsystem of biomass (sysbiolux/ISB705MetabolicNetworkModeling), a genome-scale metabolic model of Homo sapiens. It holds 6 reactions and 38 genes.

reaction | equation | compartment | EC | gene rule | PMID
r0365: 3-Hydroxypropanoate:NAD+ Oxidoreductase | NAD + Hydroxypropionic acid -> Hydrogen Ion + NADH + Malonic semialdehyde | mitochondrion | 1.1.1.59 | - | -
HMR_9803: 3-Oxopropionyl Coenzyme A:NAD+ Oxidoreductase | 2 Hydrogen Ion + NADPH + Malonyl-CoA <-> H2O + NADP + Malonyl-CoA semialdehyde | mitochondrion | 1.14.14.1 | - | -
HMR_9804: HMR 9804 | NADP + 3-Hydroxypropionyl-CoA <-> Hydrogen Ion + NADPH + Malonyl-CoA semialdehyde | mitochondrion | 1.1.1.- | HSD17B14 or HSD3B7 or DHRS2 or HTATIP2 or HSD17B8 or RDH10 or MDH1B or RDH12 or CBR4 or CTBP1 or RDH13 or BDH2 or HSD11B1L or SDR9C7 or SDR16C5 or HSD11B2 or SDR42E2 or SDR42E1 or WWOX or AKR1C1 or AKR1C8 or ADH5 or AKR1B10 or HSD17B11 or AKR1C4 or HSD17B8 or HSD17B8 or AKR1B15 or HSD17B8 or HSD17B8 or HSD17B8 or RDH14 | -
MMSAD3m: "Methylmalonate-Semialdehyde Dehydrogenase (Malonic Semialdehyde), Mitochondrial" | NAD + CoA + Malonic semialdehyde -> NADH + CO2 + Acetyl-CoA | mitochondrion | 1.2.1.-, 1.2.1.18, 1.2.1.27 | ALDH6A1 | -
r1154: Ec:1.2.7.2 | NAD + CoA + 2-Ketobutyric acid <-> NADH + CO2 + Propionyl-CoA | mitochondrion | 1.2.7.2 | BCKDHA and BCKDHB and DLD and DBT | -
2HBO: 2-Hydroxybutyrate:NAD+ Oxidoreductase | 2-Hydroxybutyric acid + NAD <-> Hydrogen Ion + NADH + 2-Ketobutyric acid | cytosol | 1.1.1.27 | LDHAL6B or LDHC or UEVLD or (LDHB and LDHA) or LDHA or LDHAL6A or LDHB or LDHC | -

Genes: ALDH6A1, BCKDHA, BCKDHB, DLD, DBT, HSD17B14, HSD3B7, DHRS2, HTATIP2, HSD17B8, RDH10, MDH1B, RDH12, CBR4, CTBP1, RDH13, BDH2, HSD11B1L, SDR9C7, SDR16C5, HSD11B2, SDR42E2, SDR42E1, WWOX, AKR1C1, AKR1C8, ADH5, AKR1B10, HSD17B11, AKR1C4, AKR1B15, RDH14, LDHAL6B, LDHC, UEVLD, LDHB, LDHA, LDHAL6A